# 2-Acyl-sn-glycero-3-phosphoglycerol (n-C12:0) metabolism (SMP0678948)

Organism: Bacteroides cellulosilyticus
Category: Metabolite Pathway / Metabolic
Propagated by homology from SMP0653530

## Summary
The metabolism of 1-Acyl-sn-glycero-3-phosphoethanolamine compounds represents a tightly coordinated sequence of biosynthetic and degradative processes that connect lipid metabolism with central carbon pathways such as glycolysis. The pathway typically begins with the formation of glycerol 3-phosphate, generated through the NADPH-dependent reduction of dihydroxyacetone phosphate (DHAP) by glycerol-3-phosphate dehydrogenase, linking the lipid pathway to glycolytic intermediates. This glycerol 3-phosphate then serves as a foundational scaffold for phospholipid biosynthesis. In the first acylation step, glycerol-3-phosphate acyltransferase transfers an acyl group from a corresponding acyl-CoA (such as lauroyl-, myristoyl-, or palmitoyl-CoA) to the sn-1 position, producing a lysophosphatidic acid (LysoPA) species. A second acyl chain, typically unsaturated, is added at the sn-2 position by 1-acylglycerol-3-phosphate O-acyltransferase, forming a fully acylated phosphatidic acid (PA). This PA is then activated by CDP-diglyceride synthetase using cytidine triphosphate (CTP) to yield CDP-diacylglycerol (CDP-DG), a key intermediate in the biosynthesis of phospholipids. Through the action of phosphatidylserine synthase, L-serine is incorporated to form phosphatidylserine (PS), which is subsequently decarboxylated by phosphatidylserine decarboxylase to produce phosphatidylethanolamine (PE). This PE can then undergo N-acylation of its ethanolamine headgroup, catalyzed by phospholipase A1, which transfers an additional acyl group (often saturated) from an acyl-CoA to form 1-Acyl-sn-glycero-3-phosphoethanolamine (N-acyl-PE). At this point, the N-acyl-PE molecule may function as a membrane-associated signaling or structural lipid. However, it can also be routed back into central metabolism. Glycerophosphoryl diester phosphodiesterase hydrolyzes the compound to yield 1-acyl-sn-glycerol 3-phosphate, ethanolamine, and a proton. The liberated ethanolamine is further catabolized by ethanolamine ammonia-lyase, which converts it into acetaldehyde and ammonia. Acetaldehyde is then oxidized by acetaldehyde dehydrogenase in the presence of NAD⁺ and Coenzyme A to form acetyl-CoA, a core metabolic intermediate that feeds directly into the TCA cycle or glycolysis via the acetyl-CoA.